One subsystem of blankName (saracardoso/Metabolic_Models), a genome-scale metabolic model of Homo sapiens: 14 reactions and 19 genes.

1. MAR03164, EC 4.2.1.17
   crotonyl-CoA + H2O -> (S)-3-hydroxybutyryl-CoA  (mitochondria)
   Genes: HADHA and EHHADH and ECHS1
   Evidence: PMID 1735445, 8012501, 8188243, 13295248

2. MAR03166, EC 1.1.1.35, 1.1.1.211
   (S)-3-hydroxybutyryl-CoA + NAD+ -> acetoacetyl-CoA + H+ + NADH  (mitochondria)
   Genes: HSD17B10 and HADHA and HADH
   Evidence: PMID 10231530, 10329704, 1651711, 1735445, 6773478, 7150615, 8188243, 8687463, 9553139, 8687463, 10231530

3. MAR03885, EC 2.3.1.9
   acetoacetyl-CoA + CoA <-> 2 acetyl-CoA  (mitochondria)
   Genes: ACAT1
   Evidence: PMID 10064897, 10806397, 1121274, 11330060, 15733928, 1679347, 16927236, 17236799, 1735445, 1979337, 3194209, 6131897, 6378901, 7911016, 8241273, 3709573

4. MAR04250
   2-amino-3-carboxymuconate semialdehyde -> H+ + H2O + quinolinate  (cytosol)

5. MAR08091, EC 4.1.1.28
   3-hydroxy-L-kynurenine + H+ -> 3-hydroxykynurenamine + CO2  (cytosol)
   Genes: DDC Closed in the default model.

6. MAR08092, EC 1.4.3.4
   3-hydroxykynurenamine + O2 -> 4,8-dihydroxyquinoline + H+ + H2O2 + NH3  (cytosol)
   Genes: MAOB or MAOA Closed in the default model.

7. MAR08563, EC 1.2.1.4, 1.2.1.5
   H2O + indole-3-acetaldehyde + NAD+ -> 2 H+ + indoleacetate + NADH  (mitochondria)
   Genes: ALDH2 or ALDH1B1 or ALDH7A1 Closed in the default model.

8. MAR08564, EC 2.6.1.7
   AKG + kynurenine -> 4-(2-aminophenyl)-2,4-dioxobutanoate + glutamate  (cytosol)
   Genes: AADAT or KYAT3 or KYAT1 Closed in the default model.

9. MAR08565
   4-(2-aminophenyl)-2,4-dioxobutanoate -> 4-hydroxy-2-quinolinecarboxylic acid + H2O  (cytosol) Closed in the default model.

10. MAR08566, EC 1.14.14.1
   H+ + melatonin + NADPH + O2 -> 6-hydroxymelatonin + H2O + NADP+  (cytosol)
   Genes: CYP1B1 or CYP1A1 or CYP1A2 or CYP2C19 Closed in the default model.

11. RE2426C, EC 3.4.21.59
   H2O + melatonin -> 6-hydroxymelatonin + 2 H+  (cytosol)
   Evidence: PMID 12044950 Closed in the default model.

12. RE2439C, EC 2.5.1.18
   4 H+ + 3 melatonin + 4 O2- -> 3 formyl-N-acetyl-5-methoxykynurenamine + 2 H2O  (cytosol)
   Evidence: PMID 12044950

13. RE2601C, EC 3.4.15.1
   H2O + melatonin -> H+ + melatonin radical  (cytosol)
   Evidence: PMID 12044950 Closed in the default model.

14. RE2746C
   melatonin radical -> cyclic-3-hydroxymelatonin + H+  (cytosol)
   Evidence: PMID 12044950 Closed in the default model.

Genes: HADHA, EHHADH, ECHS1, HSD17B10, HADH, ACAT1, DDC, MAOB, MAOA, ALDH2, ALDH1B1, ALDH7A1, AADAT, KYAT3, KYAT1, CYP1B1, CYP1A1, CYP1A2, CYP2C19

Subsystem: Tryptophan metabolism